EMBL GEMs Lactobacillus helveticus CAUH18, a genome-scale metabolic model of Lactobacillus helveticus CAUH18: subsystems with one or two reactions
The model file names no subsystems; reactions are grouped by the subsystem or pathway that their identifiers have in BiGG, VMH, KEGG or MetaCyc, so a group may be only a fragment of its pathway.

1. 3-oxoadipyl-CoA thiolase, EC 2.3.1.174
   Coenzyme A + 3-Oxoadipyl-CoA → Acetyl-CoA + Succinyl-CoA  (cytosol)
   Genes: WP_023190741.1
Subsystem: Benzoate degradation

1. Acylphosphatase (2), EC 3.6.1.7
   Acetyl phosphate + H2O → Acetate + H+ + Phosphate  (cytosol)
   Genes: WP_014563247.1
Subsystem: Pyruvate Met

1. Adenylate kinase (d form)
   DAMP + DATP ⇌ 2 DADP  (cytosol)
   Genes: AADV52_RS10035 [WP_003625812_1]
Subsystem: Nucleotides

1. 4 amino 5 hydroxymethyl 2 methylpyrimidine synthetase
   5-amino-1-(5-phospho-D-ribosyl)imidazole + 2 H+ → 4-Amino-5-hydroxymethyl-2-methylpyrimidine + Glycolaldehyde + Phosphate  (cytosol)
2. Thiaminase, EC 3.5.99.2
   H2O + Thiamin → 4-Amino-5-hydroxymethyl-2-methylpyrimidine + 4-Methyl-5-(2-hydroxyethyl)-thiazole + H+  (cytosol)
Subsystem: Thiamine metabolism

1. Phosphoribosylaminoimidazole carboxylase  ATP dependent
   5-amino-1-(5-phospho-D-ribosyl)imidazole + ATP + CO2 + H2O → 5-amino-1-(5-phospho-D-ribosyl)imidazole-4-carboxylate + ADP + 2 H+ + Phosphate  (cytosol)
   Genes: WP_054607248.1 and WP_099046796.1
Subsystem: Purine metabolism (De novo)

1. Phosphoribosylaminoimidazole carboxylase, EC 4.1.1.21
   5-amino-1-(5-phospho-D-ribosyl)imidazole + CO2 ⇌ 5-amino-1-(5-phospho-D-ribosyl)imidazole-4-carboxylate + H+  (cytosol)
Subsystem: IMP Biosynthesis

1. Alcohol dehydrogenase  glycerol  NADP, EC 1.1.1.72
   D-Glyceraldehyde + H+ + Nicotinamide adenine dinucleotide phosphate - reduced → Glycerol + Nicotinamide adenine dinucleotide phosphate  (cytosol)
   Genes: WP_023061266.1
2. Dihydroxyacetone kinase, EC 2.7.1.29
   ATP + Dihydroxyacetone → ADP + Dihydroxyacetone phosphate + H+  (cytosol)
   Genes: WP_014563119.1 or WP_014563738.1
Subsystem: Glycerolipid metabolism

1. Methylglyoxal synthase, EC 4.2.3.3
   Dihydroxyacetone phosphate → Methylglyoxal + Phosphate  (cytosol)
   Genes: AADV52_RS05945 [WP_014564055_1] (can also be spontaneous)
2. Aldose reductase (methylglyoxal), EC 1.1.1.-
   H+ + Methylglyoxal + Nicotinamide adenine dinucleotide phosphate - reduced → Acetol + Nicotinamide adenine dinucleotide phosphate  (cytosol)
   Genes: WP_014564383.1
Subsystem: Methylglyoxal Metabolism

1. B alanine pyruvate aminotransferase, EC 2.6.1.18
   Beta-Alanine + Pyruvate ⇌ L-Alanine + Malonate semialdehyde  (cytosol)
Subsystem: beta-Alanine metabolism

1. Adenosine 5'-phosphosulfate reductase;, EC 1.8.4.10
   Adenosine 5'-phosphosulfate + Reduced thioredoxin → AMP + 2 H+ + Sulfite + Oxidized thioredoxin  (cytosol)
2. Sulfite reductase (menaquinol) periplasmic
   3 Menaquinol 8 [cytosol] + 2 H+ [periplasm] + Sulfite [periplasm] → 3 Menaquinone 8 [cytosol] + 3 H2O [periplasm] + Hydrogen sulfide [periplasm]
Subsystem: Sulfur metabolism

1. Arginine/ornithine antiporter
   Ornithine [cytosol] + L-Arginine [extracellular space] ⇌ L-Arginine [cytosol] + Ornithine [extracellular space]
Subsystem: ARG transport

1. Aspartate 4-decarboxylase, EC 4.1.1.12
   L-Aspartate + H+ → L-Alanine + CO2  (cytosol)
   Genes: WP_081008702.1
Subsystem: Alanine, aspartate and glutamate metabolism

1. Benzoate CoA ligase, EC 6.2.1.25
   ATP + Coenzyme A + 4 H+ + Benzoate → AMP + Diphosphate + Benzoyl-CoA  (cytosol)
2. Benzoylsuccinyl-CoA thiolase
   Coenzyme A + 4 H+ + O-Succinylbenzoyl-CoA ⇌ Succinyl-CoA + Benzoyl-CoA  (cytosol)
Subsystem: Aromatic Compound degradation

1. Celluase
   2 H2O + Cellulose (n=6 repeating units) → 3 Cellobiose  (cytosol)
Subsystem: Cellulose Metabolism

1. Deoxyadenosine kinase, EC 2.7.1.76
   ATP + Deoxyadenosine → ADP + DAMP + H+  (cytosol)
   Genes: WP_014564390.1
Subsystem: Purine metabolism

1. Dihydroneopterin aldolase
   Dihydroneopterin → Glycolaldehyde + 2 Amino 4 hydroxy 6 hydroxymethyl 7 8 dihydropteridine  (cytosol)
2. Dihydropteroate synthase
   4-Aminobenzoate + 2 Amino 4 hydroxy 6 hydroxymethyl 7 8 dihydropteridine → Dihydropteroate + H2O  (cytosol)
Subsystem: Folate biosynthesis

1. Decaprenyl synthase, EC 2.5.1.91
   Farnesyl diphosphate + 7 Isopentenyl diphosphate → 7 Diphosphate + All trans Decaprenyl diphosphate  (cytosol)
2. Undecaprenyl-diphosphate synthase
   Isopentenyl diphosphate + All trans Decaprenyl diphosphate → Diphosphate + Undecaprenyl diphosphate  (cytosol)
   Genes: WP_023062048.1
Subsystem: Polyprenyl Metabolism

1. Menaquinone:FAD oxidoreductase
   Flavin adenine dinucleotide reduced + Menaquinone 8 → Flavin adenine dinucleotide oxidized + Menaquinol 8  (cytosol)
Subsystem: Energy Metabolism

1. FAO10
   ATP + 9 Coenzyme A + 7 Flavin adenine dinucleotide oxidized + 8 H2O + 8 Nicotinamide adenine dinucleotide + Octadecenoate (n-C18:1) → 9 Acetyl-CoA + AMP + 7 Flavin adenine dinucleotide reduced + 8 H+ + 8 Nicotinamide adenine dinucleotide - reduced + Diphosphate  (cytosol)
2. FAS200
   3 H+ + Malonyl-CoA + 2 Nicotinamide adenine dinucleotide phosphate - reduced + Octadecanoate (n-C18:0) → CO2 + Coenzyme A + H2O + 2 Nicotinamide adenine dinucleotide phosphate + Arachidic acid  (cytosol)
Subsystem: Fatty Acid Metabolism

1. Fatty acid biosynthesis (n-C20:0)
   3 H+ + Malonyl-[acyl-carrier protein] + 2 Nicotinamide adenine dinucleotide phosphate - reduced + Octadecanoyl-ACP (n-C18:0ACP) → Acyl carrier protein + CO2 + H2O + 2 Nicotinamide adenine dinucleotide phosphate + Eicosanoyl-ACP (n-C20:0)  (cytosol)
Subsystem: Fatty acid synthesis

1. D Fructose 1 phosphate D glyceraldehyde 3 phosphate lyase, EC 4.1.2.13
   D-Fructose 1-phosphate ⇌ Dihydroxyacetone phosphate + D-Glyceraldehyde  (cytosol)
   Genes: WP_012212177.1
Subsystem: Fructose and mannose metabolism

1. FMN dependent monooxygenase  sulfoacetate
   O2 + Flavin mononucleotide reduced + Sulfoacetate → FMN + Glyoxylate + H+ + H2O + Sulfite  (cytosol)
Subsystem: Phosphate and sulfur

1. FMN reductase  NADPH dependent
   FMN + H+ + Nicotinamide adenine dinucleotide phosphate - reduced → Nicotinamide adenine dinucleotide phosphate + Flavin mononucleotide reduced  (cytosol)
   Genes: WP_014563530.1
Subsystem: Membrane bioenergetics

1. Galactose 1 phosphate uridylyltransferase, EC 2.7.7.64
   Alpha-D-Galactose 1-phosphate + H+ + UTP ⇌ Diphosphate + UDPgalactose  (cytosol)
   Genes: AADV52_RS01215 [WP_014918498_1]
Subsystem: Galactose metabolism

1. Glutamine synthetase, EC 6.3.1.2
   ATP + L-Glutamate + Ammonium → ADP + L-Glutamine + H+ + Phosphate  (cytosol)
   Genes: WP_014563263.1
Subsystem: Glutamate metabolism

1. 4-aminobutyrate/glutamate antiport
   4-Aminobutanoate [cytosol] + L-Glutamate [extracellular space] ⇌ L-Glutamate [cytosol] + 4-Aminobutanoate [extracellular space]
   Genes: WP_014562821.1
Subsystem: Putative Transporters

1. Glycerate kinase, EC 2.7.1.31
   ATP + (R)-Glycerate → 3-Phospho-D-glycerate + ADP + H+  (cytosol)
   Genes: WP_012211646.1
Subsystem: Glyoxylate Metabolism

1. Glycolate oxidase, EC 1.1.3.15
   Glycolate + O2 → Glyoxylate + Hydrogen peroxide  (cytosol)
2. Serine-glyoxilate aminotransferase, EC 2.6.1.45
   Glyoxylate + L-Serine ⇌ Glycine + Hydroxypyruvate  (cytosol)
Subsystem: Glyoxylate and dicarboxylate metabolism

1. Inositol 2-dehydrogenase, EC 1.1.1.18
   Myo-Inositol + Nicotinamide adenine dinucleotide → H+ + Nicotinamide adenine dinucleotide - reduced + 2-Inosose  (cytosol)
   Genes: WP_014563061.1
Subsystem: Central Metabolism

1. Methylmalonate-semialdehyde dehydrogenase (malonic semialdehyde), EC 1.2.1.27
   Coenzyme A + Malonate semialdehyde + Nicotinamide adenine dinucleotide → Acetyl-CoA + CO2 + Nicotinamide adenine dinucleotide - reduced  (cytosol)
Subsystem: Inositol Metabolism

1. NAPRTase, EC 2.4.2.11
   H+ + Nicotinate + 5-Phospho-alpha-D-ribose 1-diphosphate → Nicotinate D-ribonucleotide + Diphosphate  (cytosol)
   Genes: WP_014563781.1 or WP_023061223.1
Subsystem: Nicotinate and nicotinamide metabolism

1. Nucleoside-triphosphatase (ATP), EC 3.6.4.9
   ATP + H2O → ADP + H+ + Phosphate  (cytosol)
   Genes: WP_014563433.1 or WP_023062031.1 or WP_041809322.1
2. ATP maintenance requirement, EC 3.6.1.15, 3.6.1.3, 3.6.1.5
   ATP + H2O → ADP + H+ + Phosphate  (cytosol)
   Genes: none (spontaneous)
Subsystem: Biomass and maintenance functions

1. Pyridoxal-5-phosphate synthase
   Glyceraldehyde 3-phosphate + L-Glutamine + Alpha-D-Ribose 5-phosphate → L-Glutamate + H+ + 3 H2O + Phosphate + Pyridoxal 5'-phosphate  (cytosol)
2. Ornithine transacetylase, EC 2.3.1.35
   N2-Acetyl-L-ornithine + L-Glutamate ⇌ N-Acetyl-L-glutamate + Ornithine  (cytosol)
   Genes: WP_054607356.1
Subsystem: Amino Acid Metabolism

1. Pyruvate dehydrogenase (lipoamide), EC 1.2.4.1
   H+ + Pyruvate + Lipoamide → CO2 + S-Acetyldihydrolipoamide  (cytosol)
   Genes: WP_014564318.1
2. Pyruvate dehydrogenase (dihydrolipoamide) reversible, EC 2.3.1.12
   Coenzyme A + S-Acetyldihydrolipoamide ⇌ Acetyl-CoA + Dihydrolipoamide  (cytosol)
Subsystem: Gluconeogenesis

1. Pyruvate dehydrogenase (dihydrolipoamide dehydrogenase) reversible, EC 1.8.1.4
   Nicotinamide adenine dinucleotide + Dihydrolipoamide → H+ + Nicotinamide adenine dinucleotide - reduced + Lipoamide  (cytosol)
   Genes: WP_014564318.1
Subsystem: TCA cycle

1. Inorganic diphosphatase, EC 3.6.1.1
   H2O + Diphosphate → H+ + 2 Phosphate  (cytosol)
   Genes: WP_014563516.1
2. Phosphoenolpyruvate carboxylase, EC 4.1.1.31
   CO2 + H2O + Phosphoenolpyruvate → H+ + Oxaloacetate + Phosphate  (cytosol)
   Genes: WP_054607350.1
Subsystem: Anaplerotic Reactions

1. Phosphoribosylpyrophosphate synthetase, EC 2.7.6.1
   ATP + Alpha-D-Ribose 5-phosphate ⇌ AMP + H+ + 5-Phospho-alpha-D-ribose 1-diphosphate  (cytosol)
   Genes: WP_014562949.1
Subsystem: Histidine metabolism

1. Pyridoxal oxidase, EC 1.4.3.5
   2 Hydrogen peroxide + Pyridoxamine → 2 H2O + Ammonium + 0.5 O2 + Pyridoxal  (cytosol)
Subsystem: Pyridoxine Metabolism

1. Raffinose hydrolyzing enzyme, EC 3.2.1.26
   H2O + Raffinose → D-Fructose + Melibiose  (cytosol)
   Genes: WP_054607214.1 or WP_054607535.1
Subsystem: Raffinose Metabolism

1. Raffinose hydrolase, EC 3.2.1.26
   H2O + Raffinose → D-Fructose + Melibiose  (periplasm)
Subsystem: Alternate Carbon source

1. Sucrose-phosphate phosphatase, EC 3.1.3.24
   H2O + Sucrose 6-phosphate → Phosphate + Sucrose  (cytosol)
Subsystem: Glycogen and sucrose metabolism

1. DTDP-4-dehydrorhamnose reductase, EC 1.1.1.133
   DTDP-L-rhamnose + Nicotinamide adenine dinucleotide phosphate ⇌ DTDP-4-dehydro-6-deoxy-L-mannose + H+ + Nicotinamide adenine dinucleotide phosphate - reduced  (cytosol)
   Genes: WP_054607576.1
Subsystem: Lipopolysaccharide biosynthesis

1. Tryptophan transaminase, EC 2.6.1.27
   2-Oxoglutarate + L-Tryptophan ⇌ L-Glutamate + Indolepyruvate  (cytosol)
   Genes: WP_054607316.1
Subsystem: Tryptophan metabolism

1. UDP-N-acetyl-D-glucosamine 2-epimerase (Hydrolysis), EC 5.1.3.7
   H2O + UDP-N-acetyl-D-glucosamine → N-Acetyl-D-mannosamine + H+ + UDP  (cytosol)
   Genes: WP_014563987.1
Subsystem: Aminosugar metabolism